bin.2 (chinnyy/Gapseq_sponge_MAGs): genome-scale metabolic model of an organism or community that the file does not name
File bin.2-draft.xml in the GitHub repository chinnyy/Gapseq_sponge_MAGs.
gapseq version: 1.2 c1e35b7c; Sequence DB md5sum: 1139b8e (2021-06-02, Bacteria)

The model has 439 reactions, 503 metabolites and 100 genes. Metabolites by compartment: cytosol 399, extracellular space 102, periplasm 2.

Subsystems (reactions, genes):
- Reactions with no subsystem: 120, 43
- Exchange and demand reactions: 103, 0
- mycolate biosynthesis: 46, 4
- palmitate biosynthesis II (type II fatty acid synthase): 45, 3
- fatty acid elongation -- saturated: 44, 3
- (5Z)-dodecenoate biosynthesis I: 44, 3
- streptorubin B biosynthesis: 44, 3
- stearate biosynthesis II (bacteria and plants): 44, 3
- palmitoleate biosynthesis I (from (5Z)-dodec-5-enoate): 44, 3
- 8-amino-7-oxononanoate biosynthesis I: 44, 3
- gondoate biosynthesis (anaerobic): 44, 3
- oleate biosynthesis IV (anaerobic): 44, 3
- (5Z)-dodecenoate biosynthesis II: 44, 3
- anteiso-branched-chain fatty acid biosynthesis: 37, 4
- odd iso-branched-chain fatty acid biosynthesis: 37, 4
- even iso-branched-chain fatty acid biosynthesis: 37, 4
- cis-vaccenate biosynthesis: 34, 3
- tetradecanoate biosynthesis (mitochondria): 30, 2
- octanoyl-[acyl-carrier protein] biosynthesis (mitochondria, yeast): 30, 2
- L-arabinose degradation II: 26, 1
- D-galactose degradation IV: 26, 1
- TCA cycle IV (2-oxoglutarate decarboxylase): 21, 6
- stearate biosynthesis III (fungi): 21, 3
- fatty acid biosynthesis initiation (type I): 21, 3
- palmitate biosynthesis I (type I fatty acid synthase): 21, 3
- petroselinate biosynthesis: 20, 2
- methylaspartate cycle: 19, 5
- mixed acid fermentation: 18, 5
- L-glutamine biosynthesis III: 17, 4
- TCA cycle V (2-oxoglutarate synthase): 17, 4
- TCA cycle I (prokaryotic): 17, 4
- reductive TCA cycle I: 16, 3
- partial TCA cycle (obligate autotrophs): 16, 3
- TCA cycle VII (acetate-producers): 16, 3
- TCA cycle VI (Helicobacter): 16, 3
- 2-oxoglutarate decarboxylation to succinyl-CoA: 13, 3
- TCA cycle II (plants and fungi): 12, 4
- TCA cycle III (animals): 12, 4
- adenine and adenosine salvage I: 11, 2
- purine ribonucleosides degradation: 11, 2
- arsenic detoxification (mammals): 11, 2
- nucleoside and nucleotide degradation (archaea): 11, 2
- inosine 5'-phosphate degradation: 11, 2
- guanosine nucleotides degradation III: 11, 2
- adenine and adenosine salvage III: 11, 2
- adenine and adenosine salvage V: 11, 2
- guanine and guanosine salvage: 11, 2
- salinosporamide A biosynthesis: 11, 2
- fluoroacetate and fluorothreonine biosynthesis: 11, 2
- purine deoxyribonucleosides degradation II: 11, 2
- purine deoxyribonucleosides degradation I: 11, 2
- adenosine nucleotides degradation II: 11, 2
- xanthine and xanthosine salvage: 11, 2
- NAD/NADP-NADH/NADPH cytosolic interconversion (yeast): 10, 2
- gluconeogenesis I: 9, 4
- glyoxylate cycle: 9, 3
- reductive TCA cycle II: 9, 2
- fatty acid biosynthesis initiation I: 9, 2
- pyruvate fermentation to (R)-acetoin I: 8, 3
- pyruvate fermentation to isobutanol (engineered): 8, 3
- pyruvate decarboxylation to acetyl CoA: 8, 5
- PWY66-429: 8, 1
- L-isoleucine biosynthesis I (from threonine): 7, 2
- L-isoleucine biosynthesis II: 7, 2
- L-isoleucine biosynthesis III: 7, 2
- L-isoleucine biosynthesis IV: 7, 2
- pyruvate fermentation to (R)-acetoin II: 7, 2
- pyruvate fermentation to (S)-acetoin: 7, 2
- L-valine biosynthesis: 7, 2
- glycine biosynthesis II: 7, 3
- glycine cleavage: 7, 3
- 2-oxoisovalerate decarboxylation to isobutanoyl-CoA: 7, 3
- gluconeogenesis III: 7, 3
- Dummy subsystem: 6, 1
- glycolysis III (from glucose): 6, 2
- glycolysis I (from glucose 6-phosphate): 6, 2
- heterolactic fermentation: 6, 3
- glycolysis V (Pyrococcus): 6, 2
- glycolysis II (from fructose 6-phosphate): 6, 2
- butanol and isobutanol biosynthesis (engineered): 5, 4
- phosphate acquisition: 5, 1
- formaldehyde assimilation I (serine pathway): 5, 3
- pentose phosphate pathway (oxidative branch) I: 5, 2
- L-cysteine biosynthesis I: 5, 1
- seleno-amino acid biosynthesis (plants): 5, 1
- tRNA charging: 5, 5
- N10-formyl-tetrahydrofolate biosynthesis: 4, 2
- folate transformations I: 4, 2
- folate transformations II: 4, 2
- purine nucleobases degradation II (anaerobic): 4, 2
- 3-methylbutanol biosynthesis (engineered): 4, 2
- Calvin-Benson-Bassham cycle: 4, 1
- formaldehyde assimilation III (dihydroxyacetone cycle): 4, 1
- sedoheptulose bisphosphate bypass: 4, 1
- formaldehyde assimilation II (assimilatory RuMP Cycle): 4, 1
- sucrose degradation V (sucrose alpha-glucosidase): 4, 1
- 1,3-propanediol biosynthesis (engineered): 4, 1
- pentose phosphate pathway (non-oxidative branch) II: 4, 1
- 3-hydroxypropanoate cycle: 4, 2
- 3-hydroxypropanoate/4-hydroxybutanate cycle: 4, 2
- formaldehyde oxidation I: 3, 1
- trehalose biosynthesis I: 3, 1
- L-leucine biosynthesis: 3, 1
- aliphatic glucosinolate biosynthesis, side chain elongation cycle: 3, 1
- diethylphosphate degradation: 3, 1
- L-isoleucine degradation I: 3, 1
- L-leucine degradation I: 3, 1
- L-threonine degradation V: 3, 1
- L-valine degradation I: 3, 1
- D-xylose degradation II: 3, 1
- pyrimidine deoxyribonucleosides degradation: 3, 2
- methylglyoxal degradation V: 3, 1
- L-ascorbate biosynthesis VI (engineered pathway): 3, 1
- L-methionine degradation III: 2, 3
- pyruvate fermentation to ethanol II: 2, 3
- NAD(P)/NADPH interconversion: 2, 1
- NAD salvage pathway V (PNC V cycle): 2, 1
- pyridine nucleotide cycling (plants): 2, 1
- NAD biosynthesis from 2-amino-3-carboxymuconate semialdehyde: 2, 1
- NAD salvage pathway II (PNC IV cycle): 2, 1
- NAD salvage pathway I (PNC VI cycle): 2, 1
- NAD de novo biosynthesis I (from aspartate): 2, 1
- L-methionine degradation I (to L-homocysteine): 2, 1
- S-adenosyl-L-methionine cycle II: 2, 1
- C4 photosynthetic carbon assimilation cycle, NADP-ME type: 2, 1
- C4 photosynthetic carbon assimilation cycle, PEPCK type: 2, 1
- C4 photosynthetic carbon assimilation cycle, NAD-ME type: 2, 2
- pyruvate fermentation to propanoate I: 2, 1
- incomplete reductive TCA cycle: 2, 1
- (S)-lactate fermentation to propanoate, acetate and hydrogen: 2, 1
- Entner-Doudoroff pathway II (non-phosphorylative): 2, 1
- Bifidobacterium shunt: 2, 1
- Entner-Doudoroff pathway III (semi-phosphorylative): 2, 1
- Rubisco shunt: 2, 1
- glycine biosynthesis I: 2, 1
- photorespiration: 2, 1
- folate polyglutamylation: 2, 1
- glycine betaine degradation II (mammalian): 2, 1
- glycine betaine degradation I: 2, 1
- dTMP de novo biosynthesis (mitochondrial): 2, 1
- glucosylglycerol biosynthesis: 2, 2
- pseudouridine degradation: 2, 1
- pyruvate fermentation to hexanol (engineered): 2, 1
- pyruvate fermentation to butanol II (engineered): 2, 1
- L-leucine degradation IV (Stickland reaction): 2, 1
- reductive acetyl coenzyme A pathway I (homoacetogenic bacteria): 2, 1
- formate assimilation into 5,10-methylenetetrahydrofolate: 2, 1
- formaldehyde oxidation VII (THF pathway): 2, 1
- propanoyl CoA degradation I: 2, 1
- 1,2-propanediol biosynthesis from lactate (engineered): 2, 1
- molybdenum cofactor biosynthesis: 2, 2
- biotin-carboxyl carrier protein assembly: 2, 1
- glyoxylate assimilation: 2, 1
- candicidin biosynthesis: 2, 1
- bile acids epimerization: 2, 1
- iso-bile acids biosynthesis I: 2, 1
- pyruvate fermentation to acetoin III: 1, 2
- pyruvate fermentation to acetate VIII: 1, 2
- acetaldehyde biosynthesis II: 1, 2
- long chain fatty acid ester synthesis (engineered): 1, 2
- L-glutamate biosynthesis IV: 1, 1
- methylgallate degradation: 1, 1
- protocatechuate degradation I (meta-cleavage pathway): 1, 1
- L-carnitine degradation III: 1, 1
- chitin degradation to ethanol: 1, 1
- L-malate degradation II: 1, 1
- UDP-alpha-D-glucuronate biosynthesis (from UDP-glucose): 1, 1
- teichuronic acid biosynthesis (B. subtilis 168): 1, 1
- L-aspartate degradation II: 1, 1
- anaerobic energy metabolism (invertebrates, cytosol): 1, 1
- L-tryptophan biosynthesis: 1, 1
- L-lysine biosynthesis IV: 1, 1
- coenzyme B biosynthesis: 1, 1
- L-lysine biosynthesis V: 1, 1
- 4-hydroxyphenylacetate degradation: 1, 1
- nicotine degradation I (pyridine pathway): 1, 1
- 4-aminobutanoate degradation III: 1, 1
- 4-aminobutanoate degradation II: 1, 1
- nicotine degradation II (pyrrolidine pathway): 1, 1
- sucrose degradation IV (sucrose phosphorylase): 1, 1
- glycerol degradation I: 1, 1
- L-cysteine biosynthesis VIII (Thermococcus kodakarensis): 1, 1
- L-cysteine biosynthesis IX (Trichomonas vaginalis): 1, 1
- glycogen biosynthesis I (from ADP-D-Glucose): 1, 1
- starch biosynthesis: 1, 1
- pyrimidine nucleobases salvage I: 1, 1
- ethanol degradation I: 1, 1
- acetylene degradation: 1, 1
- ethanolamine utilization: 1, 1
- L-tryptophan degradation V (side chain pathway): 1, 1
- L-tyrosine degradation III: 1, 1
- L-valine degradation II: 1, 1
- L-leucine degradation III: 1, 1
- L-isoleucine degradation II: 1, 1
- L-phenylalanine degradation III: 1, 1
- pyruvate fermentation to ethanol I: 1, 1
- phenylethanol biosynthesis: 1, 1
- serotonin degradation: 1, 1
- acetaldehyde biosynthesis I: 1, 1
- noradrenaline and adrenaline degradation: 1, 1
- pyruvate fermentation to ethanol III: 1, 1
- ethanol degradation II: 1, 1
- phytol degradation: 1, 1
- salidroside biosynthesis: 1, 1
- (S)-propane-1,2-diol degradation: 1, 1
- traumatin and (Z)-3-hexen-1-yl acetate biosynthesis: 1, 1
- L-tryptophan degradation X (mammalian, via tryptamine): 1, 1
- pyruvate fermentation to butanol I: 1, 1
- detoxification of reactive carbonyls in chloroplasts: 1, 1
- ethylene glycol biosynthesis (engineered): 1, 1
- L-arginine biosynthesis II (acetyl cycle): 1, 1
- L-citrulline biosynthesis: 1, 1
- L-citrulline degradation: 1, 1
- urea cycle: 1, 1
- L-ornithine degradation II (Stickland reaction): 1, 1
- L-arginine biosynthesis IV (archaebacteria): 1, 1
- PWY-8187: 1, 1
- purine nucleobases degradation I (anaerobic): 1, 1
- L-histidine degradation III: 1, 1
- tetrahydrofolate salvage from 5,10-methenyltetrahydrofolate: 1, 1
- chorismate biosynthesis from 3-dehydroquinate: 1, 1
- 3-dehydroquinate biosynthesis I: 1, 1
- methylglyoxal degradation II: 1, 1
- L-lysine degradation III: 1, 1
- sphingosine and sphingosine-1-phosphate metabolism: 1, 1
- methylglyoxal degradation VI: 1, 1
- L-histidine biosynthesis: 1, 1
- 2-methylcitrate cycle I: 1, 1
- 2-methylcitrate cycle II: 1, 1
- arsenic detoxification (yeast): 1, 5
- arsenate detoxification III (mycothiol): 1, 5
- arsenate detoxification II: 1, 5
- L-homocysteine biosynthesis: 1, 1
- S-methyl-5-thio-alpha-D-ribose 1-phosphate degradation II: 1, 1
- S-methyl-5-thio-alpha-D-ribose 1-phosphate degradation III: 1, 1
- queuosine biosynthesis: 1, 1
- queuosine biosynthesis III (queuosine salvage): 1, 1
- L-lysine biosynthesis VI: 1, 1
- NAD phosphorylation and transhydrogenation: 1, 1
- NAD phosphorylation and dephosphorylation: 1, 1
- acetoin degradation: 1, 1

Biomass reaction Bacterial Gram-negative biomass reaction: 0.00394667 TPP + 0.00394667 NAD + 0.249808 L-Glutamate + 0.249808 L-Glutamine + 0.00394667 NADP + 34.9229 H2O + 40.1655 ATP + 0.00394667 CoA + 0.00394667 Riboflavin + 0.204843 L-Serine + 0.0539586 L-Tryptophan + 0.0869334 L-Cysteine + 0.581554 Glycine + 0.00394667 Tetrahydrofolate + 0.00394667 10-Formyltetrahydrofolate + 0.00729432 Mn2+ + 0.00729432 Zn2+ + 0.32575 L-Lysine + 0.228825 L-Aspartate + 0.280785 L-Arginine + 0.427672 L-Leucine + 0.0899311 L-Histidine + 0.209839 L-Proline + 0.00729432 Co2+ + 0.401692 L-Valine + 0.240815 L-Threonine + 0.275789 L-Isoleucine + 0.00729432 fe3 + 0.145888 L-Methionine + 0.00394667 ACP + 0.00729432 Cu2+ + 0.00729432 Fe2+ + 0.00729432 K+ + 0.487626 L-Alanine + 0.228825 L-Asparagine + 0.00729432 Mg + 0.0246833 dATP + 0.0246833 TTP + 0.025486 dGTP + 0.025486 dCTP + 0.136423 UTP + 0.203371 GTP + 0.126317 CTP + 0.175865 L-Phenylalanine + 0.1309 L-Tyrosine + 0.00729432 Sulfate + 0.00729432 Ca2+ + 0.00729432 Cl- + 0.00394667 GSH + 0.00394667 S-Adenosyl-L-methionine + 0.00394667 FAD + 0.00394667 Putrescine + 0.00394667 Spermidine + 0.00394667 5-Methyltetrahydrofolate + 0.00394667 Pyridoxal phosphate + 0.00394667 Heme + 0.00394667 Calomide + 0.00394667 Siroheme + 0.0104045 Phosphatidylglycerol dioctadecanoyl + 0.0104045 Stearoylcardiolipin (B. subtilis) + 0.0104045 Diisoheptadecanoylphosphatidylglycerol + 0.0104045 Isoheptadecanoylcardiolipin (B. subtilis) + 0.0104045 Dianteisoheptadecanoylphosphatidylglycerol + 0.0104045 Anteisoheptadecanoylcardiolipin (B. subtilis) + 0.0104045 phosphatidylethanolamine dioctadecanoyl + 0.0104045 Dianteisoheptadecanoylphosphatidylethanolamine + 0.0104045 Diisoheptadecanoylphosphatidylethanolamine + 0.0137989 core oligosaccharide lipid A + 0.0137989 Bactoprenyl diphosphate + 0.0137989 Peptidoglycan polymer (n subunits) => 40 H+ + 39.9927 Phosphate + 0.731926 PPi + 40 ADP + 0.00394667 apo-ACP + 0.00394667 Dimethylbenzimidazole + 0.00394667 Cobinamide + 0.0137989 Peptidoglycan polymer (n-1 subunits) + Biomass